Organism: Mus musculus
Category: Metabolite Pathway / Metabolic

## Description
A triglyceride (TG, triacylglycerol, TAG, or triacylglyceride) is an ester derived from glycerol and three fatty acids. Triglycerides are the main constituents of body fat in humans and other animals, as well as vegetable fat. They are also present in the blood to enable the bidirectional transference of adipose fat and blood glucose from the liver, and are a major component of human skin oils. (Wikipedia) De novo biosynthesis of triglycerides is also known as the phosphatidic acid pathway, and it is mainly associated with the liver and adipose tissue. All membrane-localized enzymes are coloured dark green in the image. First, dihydroxyacetone phosphate (or glycerone phosphate) from glycolysis is used by the cytosolic enzyme glycerol-3-phosphate dehydrogenase [NAD(+)] to synthesize sn-glycerol 3-phosphate. Second, the mitochondrial outer membrane enzyme glycerol-3-phosphate acyltransferase esterifies an acyl-group to the sn-1 position of sn-glycerol 3-phosphate to form 1-acyl-sn-glycerol 3-phosphate (lysophosphatidic acid or LPA). The next three steps are localized to the endoplasmic reticulum membrane. The enzyme 1-acyl-sn-glycerol-3-phosphate acyltransferase converts LPA into phosphatidic acid (1,2-diacyl-sn-glycerol 3-phosphate) by esterifying an acyl-group to the sn-2 position of the glycerol backbone. Next, magnesium-dependent phosphatidate phosphatase catalyzes the conversion of phosphatidic acid into diacylglycerol. Last, the enzyme diacylglycerol O-acyltransferase synthesizes triacylglycerol from diacylglycerol and a fatty acyl-CoA.

## Reactions among these elements
1. Dihydroxyacetone phosphate + NADH => Glycerol 3-phosphate + NAD; enzyme: Glycerol-3-phosphate dehydrogenase [NAD(+)], cytoplasmic (Gpd1)
2. Isodocosanoyl-CoA + Glycerol 3-phosphate => Coenzyme A + LysoPA(i-22:0/0:0); enzyme: Glycerol-3-phosphate acyltransferase (Gpam)
3. LysoPA(i-22:0/0:0) + Isopentadecanoyl-CoA => Coenzyme A + PA(i-22:0/i-15:0); enzyme: 1-Acyl-sn-glycerol-3-phosphate acyltransferase (Agpat2)
4. PA(i-22:0/i-15:0) + Water => DG(i-22:0/i-15:0/0:0) + Phosphate; enzyme: Phosphatidate phosphatase (Lpin1)
5. DG(i-22:0/i-15:0/0:0) + Anteisopentacosanoyl-CoA => TG(i-22:0/i-15:0/a-25:0) + Coenzyme A; enzyme: Diacylglycerol O-acyltransferase

## Proteins
Glycerol-3-phosphate dehydrogenase [NAD(+)], cytoplasmic (Gpd1, P13707)

## Metabolites
Anteisopentacosanoyl-CoA; Coenzyme A; DG(i-22:0/i-15:0/0:0); Dihydroxyacetone phosphate; Glycerol 3-phosphate; Hydrogen Ion; Isodocosanoyl-CoA; Isopentadecanoyl-CoA; LysoPA(i-22:0/0:0); NAD; NADH; PA(i-22:0/i-15:0); Phosphate; TG(i-22:0/i-15:0/a-25:0); Water

## References
PMID 3027100, PMID 3755721, PMID 3015943, PMID 1721057, PMID 16682971, PMID 16141072, PMID 9299423, PMID 14656967, PMID 15367102, PMID 11792863, PMID 11138012, PMID 9789033

Pathway: De Novo Triacylglycerol Biosynthesis TG(i-22:0/i-15:0/a-25:0) (SMP0149217)